# De Novo Triacylglycerol Biosynthesis TG(22:1(13Z)/20:2(11Z,14Z)/20:4(5Z,8Z,11Z,14Z)) (SMP0036862, PW037764)

Organism: Homo sapiens
Category: Metabolic

## Summary
A triglyceride (TG, triacylglycerol, TAG, or triacylglyceride) is an ester derived from glycerol and three fatty acids. Triglycerides are the main constituents of body fat in humans and other animals, as well as vegetable fat. They are also present in the blood to enable the bidirectional transference of adipose fat and blood glucose from the liver, and are a major component of human skin oils. (Wikipedia) De novo biosynthesis of triglycerides is also known as the phosphatidic acid pathway, and it is mainly associated with the liver and adipose tissue. All membrane-localized enzymes are coloured dark green in the image. First, dihydroxyacetone phosphate (or glycerone phosphate) from glycolysis is used by the cytosolic enzyme glycerol-3-phosphate dehydrogenase [NAD(+)] to synthesize sn-glycerol 3-phosphate. Second, the mitochondrial outer membrane enzyme glycerol-3-phosphate acyltransferase esterifies an acyl-group to the sn-1 position of sn-glycerol 3-phosphate to form 1-acyl-sn-glycerol 3-phosphate (lysophosphatidic acid or LPA). The next three steps are localized to the endoplasmic reticulum membrane. The enzyme 1-acyl-sn-glycerol-3-phosphate acyltransferase converts LPA into phosphatidic acid (1,2-diacyl-sn-glycerol 3-phosphate) by esterifying an acyl-group to the sn-2 position of the glycerol backbone. Next, magnesium-dependent phosphatidate phosphatase catalyzes the conversion of phosphatidic acid into diacylglycerol. Last, the enzyme diacylglycerol O-acyltransferase synthesizes triacylglycerol from diacylglycerol and a fatty acyl-CoA.

## Steps
1. NADH + Dihydroxyacetone phosphate + Hydrogen Ion => NAD + Glycerol 3-phosphate; catalyst: Glycerol-3-phosphate dehydrogenase [NAD(+)], cytoplasmic (GPD1)
2. Glycerol 3-phosphate + Erucoyl-CoA => Coenzyme A + LPA(22:1(13Z)/0:0); catalyst: Glycerol-3-phosphate acyltransferase 1, mitochondrial (GPAM)
3. LPA(22:1(13Z)/0:0) + Eicosadienoyl-CoA => Coenzyme A + PA(22:1(13Z)/20:2(11Z,14Z)); catalyst: 1-acyl-sn-glycerol-3-phosphate acyltransferase alpha (AGPAT1)
4. Water + PA(22:1(13Z)/20:2(11Z,14Z)) => DG(22:1(13Z)/20:2(11Z,14Z)/0:0) + Phosphate; catalyst: Phosphatidate phosphatase LPIN1 (LPIN1)
5. Arachidonyl-CoA + DG(22:1(13Z)/20:2(11Z,14Z)/0:0) => Coenzyme A + TG(22:1(13Z)/20:2(11Z,14Z)/20:4(5Z,8Z,11Z,14Z)); catalyst: Diacylglycerol O-acyltransferase 1 (DGAT1)

## Linked pathways
Glycolysis via Dihydroxyacetone phosphate

## Proteins
Glycerol-3-phosphate acyltransferase 1, mitochondrial (GPAM, Q9HCL2); Glycerol-3-phosphate dehydrogenase [NAD(+)], cytoplasmic (GPD1, P21695); 1-acyl-sn-glycerol-3-phosphate acyltransferase alpha (AGPAT1, Q99943); Diacylglycerol O-acyltransferase 1 (DGAT1, O75907); Phosphatidate phosphatase LPIN1 (LPIN1, Q14693)

## Metabolites
Arachidonyl-CoA; Coenzyme A; DG(22:1(13Z)/20:2(11Z,14Z)/0:0); Dihydroxyacetone phosphate; Eicosadienoyl-CoA; Erucoyl-CoA; Glycerol 3-phosphate; Hydrogen Ion; LPA(22:1(13Z)/0:0); NAD; NADH; PA(22:1(13Z)/20:2(11Z,14Z)); Phosphate; TG(22:1(13Z)/20:2(11Z,14Z)/20:4(5Z,8Z,11Z,14Z)); Water

## References
PMID 18238778, PMID 21873652, PMID 16214399, PMID 8944226, PMID 24549054, PMID 7772607, PMID 14702039, PMID 17974005